CAG-269_sp944387495 (ParkinsonLab/Chicken_microbiome): glycolysis III (from glucose)
Organism: an organism or community that the file does not name
9 reactions and 3 genes.

1. D-glucose-6-phosphate aldose-ketose-isomerase (rxn00558_c0), EC 5.3.1.9
   D-glucose-6-phosphate <=> D-fructose-6-phosphate  (cytosol)
   Genes: k141_53_2144_876

2. beta-D-Glucose 6-phosphate ketol-isomerase (rxn02380_c0), EC 5.3.1.9
   beta-D-Glucose 6-phosphate <=> D-fructose-6-phosphate  (cytosol)
   Genes: k141_53_2144_876

3. D-fructose-1,6-bisphosphate D-glyceraldehyde-3-phosphate-lyase (glycerone-phosphate-forming) (rxn00786_c0), EC 4.1.2.13, 4.1.2.7
   D-fructose-1,6-bisphosphate <=> Glycerone-phosphate + Glyceraldehyde3-phosphate  (cytosol)
   Genes: k141_78_3426_4346

4. Sedoheptulose 1,7-bisphosphate D-glyceraldehyde-3-phosphate-lyase (rxn01334_c0), EC 4.1.2.13, 4.1.2.7
   Sedoheptulose 1,7-bisphosphate <=> Glycerone-phosphate + D-Erythrose4-phosphate  (cytosol)
   Genes: k141_78_3426_4346

5. D-Fructose 1-phosphate D-glyceraldehyde-3-phosphate-lyase (rxn01870_c0), EC 4.1.2.13, 4.1.2.7
   D-fructose-1-phosphate <=> Glycerone-phosphate + D-Glyceraldehyde  (cytosol)
   Genes: k141_78_3426_4346

6. beta-D-fructose-1,6-bisphosphate D-glyceraldehyde-3-phosphate-lyase (glycerone-phosphate-forming) (rxn15116_c0), EC 4.1.2.13, 4.1.2.7
   1,6-di-O-phosphonato-beta-D-fructofuranose <=> Glycerone-phosphate + Glyceraldehyde3-phosphate  (cytosol)
   Genes: k141_78_3426_4346

7. D-Glyceraldehyde-3-phosphate:NAD+ oxidoreductase(phosphorylating) (rxn00781_c0), EC 1.2.1.12
   Phosphate + NAD + Glyceraldehyde3-phosphate <=> H+ + NADH + 1,3-Bisphospho-D-glycerate  (cytosol)
   Genes: k141_38_2806_1835

8. alpha-D-Glucose 6-phosphate ketol-isomerase (rxn01977_c0), EC 5.3.1.9
   D-glucose-6-phosphate <=> beta-D-Glucose 6-phosphate  (cytosol)
   Genes: k141_53_2144_876

9. alpha-D-Glucose 6-phosphate ketol-isomerase (rxn15364_c0), EC 5.3.1.9
   6-O-phosphonato-alpha-D-glucopyranose <=> 6-O-phosphonato-beta-D-fructofuranose  (cytosol)
   Genes: k141_53_2144_876